One subsystem of filtered-Reactions.tbl (DriesClose/Validation-PaRMMoSaHN), a genome-scale metabolic model of an organism or community that the file does not name: 6 reactions and 5 genes.

1. S-Adenosyl-L-methionine:uroporphyrin-III C-methyltransferase, EC 2.1.1.107
   2 S-Adenosyl-L-methionine + UroporphyrinogenIII ⇌ H+ + 2 S-Adenosyl-homocysteine + Precorrin 2  (cytosol)
   Genes: KMAKEL_00620

2. S-adenosyl-L-methionine:uroporphyrinogen-III C-methyltransferase, EC 2.1.1.107
   S-Adenosyl-L-methionine + UroporphyrinogenIII ⇌ H+ + S-Adenosyl-homocysteine + Precorrin 1  (cytosol)
   Genes: KMAKEL_00620

3. S-adenosyl-L-methionine:precorrin-1 C-methyltransferase, EC 2.1.1.107
   S-Adenosyl-L-methionine + Precorrin 1 ⇌ S-Adenosyl-homocysteine + Precorrin 2  (cytosol)
   Genes: KMAKEL_00620

4. S-adenosyl-L-methionine:cobalt-precorrin-5B (C1)-methyltransferase, EC 2.1.1.195
   S-Adenosyl-L-methionine + Cobalt-precorrin 5B ⇌ S-Adenosyl-homocysteine + Cobalt-precorrin 6  (cytosol)
   Genes: KMAKEL_00745

5. Cobaltochelatase, EC 4.99.1.3
   Precorrin 2 + Co2+ → 3 H+ + Cobalt-precorrin 2  (cytosol)
   Genes: KMAKEL_03165 or KMAKEL_20630

6. cobyrinate:L-glutamine amido-ligase (ADP-forming), EC 6.3.5.11
   2 H2O + 2 ATP + 2 L-Glutamine + Cobyrinate → 2 H+ + 2 ADP + 2 Phosphate + 2 L-Glutamate + Cob(II)yrinate diamide  (cytosol)
   Genes: KMAKEL_00720

Subsystem: cob(II)yrinate a,c-diamide biosynthesis I (early cobalt insertion)